2-Oxocarboxylic acid metabolism - Klebsiella electrica
KEGG pathway ree01210
Organism: Klebsiella electrica (Prokaryotes > Bacteria > Enterobacteria > Klebsiella)
Derived from the reference map by orthology, which does not show that the pathway is active here.
Class: Pathway map

2-Oxocarboxylic acids, also called 2-oxo acids and alpha-keto acids, are the most elementary set of metabolites that includes pyruvate (2-oxopropanoate), 2-oxobutanoate, oxaloacetate (2-oxosuccinate) and 2-oxoglutarate. This diagram illustrates the architecture of chain extension and modification reaction modules for 2-oxocarboxylic acids. The chain extension module RM001 is a tricarboxylic pathway where acetyl-CoA derived carbon is used to extend the chain length by one. The chain modification modules RM002 (including RM032) and RM033, together with a reductive amination step (RC00006 or RC00036), generate basic and branched-chain amino acids, respectively. The modification module RM030 is used in the biosynthesis of glucosinolates, a class of plant secondary metabolites, for conversion to oxime followed by addition of thio-glucose moiety. Furthermore, the chain extension from 2-oxoadipate to 2-oxosuberate is followed by coenzyme B biosynthesis in methonogenic archaea.

## Valine/isoleucine biosynthesis, pyruvate => valine / 2-oxobutanoate => isoleucine (module M00019, complete in this genome)
(1) Pyruvate => (S)-2-Acetolactate. (S)-2-Acetolactate + CO2 <=> 2 Pyruvate (R00226, EC 2.2.1.6). Catalysed by acetolactate synthase I/II/III large subunit: ilvB (electrica_00026), budB (electrica_02168), ilvI (electrica_04255), ilvG (electrica_04917); acetolactate synthase I/III small subunit: ilvN (electrica_00027), ilvH (electrica_04254); acetolactate synthase II small subunit: ilvM (electrica_04916).
(2) (S)-2-Acetolactate <=> 3-Hydroxy-3-methyl-2-oxobutanoic acid (R05071, EC 1.1.1.86). Catalysed by ketol-acid reductoisomerase: ilvC (electrica_04911).
(3) 3-Hydroxy-3-methyl-2-oxobutanoic acid => (R)-2,3-Dihydroxy-3-methylbutanoate. (R)-2,3-Dihydroxy-3-methylbutanoate + NADP+ <=> 3-Hydroxy-3-methyl-2-oxobutanoic acid + NADPH + H+ (R04440, EC 1.1.1.86). Catalysed by ketol-acid reductoisomerase: ilvC.
* Alternative to steps 2-3: (S)-2-Acetolactate => (R)-2,3-Dihydroxy-3-methylbutanoate. (R)-2,3-Dihydroxy-3-methylbutanoate + NADP+ <=> (S)-2-Acetolactate + NADPH + H+ (R04439, EC 1.1.1.86). Catalysed by ketol-acid reductoisomerase: ilvC.
(4) (R)-2,3-Dihydroxy-3-methylbutanoate => 3-Methyl-2-oxobutanoic acid. (R)-2,3-Dihydroxy-3-methylbutanoate <=> 3-Methyl-2-oxobutanoic acid + H2O (R04441, EC 4.2.1.9). Catalysed by dihydroxy-acid dehydratase: ilvD_1 (electrica_00308), ilvD_4 (electrica_04914).
(5) 3-Methyl-2-oxobutanoic acid <=> L-Valine. L-Valine + 2-Oxoglutarate <=> 3-Methyl-2-oxobutanoic acid + L-Glutamate (R01214, EC 2.6.1.42). Catalysed by branched-chain amino acid aminotransferase: ilvE (electrica_04915).
(6) New starting compound: 2-Oxobutanoate => (S)-2-Aceto-2-hydroxybutanoate. Pyruvate + 2-Oxobutanoate <=> (S)-2-Aceto-2-hydroxybutanoate + CO2 (R08648, EC 2.2.1.6). Catalysed by acetolactate synthase I/II/III large subunit: ilvB, budB, ilvI, ilvG; acetolactate synthase I/III small subunit: ilvN, ilvH; acetolactate synthase II small subunit: ilvM.
(7) (S)-2-Aceto-2-hydroxybutanoate <=> (R)-3-Hydroxy-3-methyl-2-oxopentanoate (R05069, EC 1.1.1.86). Catalysed by ketol-acid reductoisomerase: ilvC.
(8) (R)-3-Hydroxy-3-methyl-2-oxopentanoate => (R)-2,3-Dihydroxy-3-methylpentanoate. (R)-2,3-Dihydroxy-3-methylpentanoate + NADP+ <=> (R)-3-Hydroxy-3-methyl-2-oxopentanoate + NADPH + H+ (R05068, EC 1.1.1.86). Catalysed by ketol-acid reductoisomerase: ilvC.
(9) (R)-2,3-Dihydroxy-3-methylpentanoate => (S)-3-Methyl-2-oxopentanoic acid. (R)-2,3-Dihydroxy-3-methylpentanoate <=> (S)-3-Methyl-2-oxopentanoic acid + H2O (R05070, EC 4.2.1.9). Catalysed by dihydroxy-acid dehydratase: ilvD_1, ilvD_4.
(10) (S)-3-Methyl-2-oxopentanoic acid <=> L-Isoleucine. L-Isoleucine + 2-Oxoglutarate <=> (S)-3-Methyl-2-oxopentanoic acid + L-Glutamate (R02199, EC 2.6.1.42). Catalysed by branched-chain amino acid aminotransferase: ilvE.

## Citrate cycle, first carbon oxidation, oxaloacetate => 2-oxoglutarate (module M00010, complete in this genome)
(1) Oxaloacetate + Acetyl-CoA => Citrate. Citrate + CoA <=> Acetyl-CoA + H2O + Oxaloacetate (R00351, EC 2.3.3.1). Catalysed by citrate synthase: gltA_1 (electrica_03601), gltA_2 (electrica_03803).
(2) Citrate => Isocitrate. Citrate <=> cis-Aconitate + H2O (R01325, EC 4.2.1.3). Catalysed by aconitate hydratase 2 / 2-methylisocitrate dehydratase: acnB_2 (electrica_04215); aconitate hydratase A / 2-methylisocitrate dehydratase: acnA (electrica_02938). Then: Isocitrate <=> cis-Aconitate + H2O (R01900, EC 4.2.1.3). Catalysed by aconitate hydratase 2 / 2-methylisocitrate dehydratase: acnB_2; aconitate hydratase A / 2-methylisocitrate dehydratase: acnA. Alternatively: Citrate <=> Isocitrate (R01324, EC 4.2.1.3). Catalysed by aconitate hydratase 2 / 2-methylisocitrate dehydratase: acnB_2; aconitate hydratase A / 2-methylisocitrate dehydratase: acnA.
(3) Isocitrate => 2-Oxoglutarate. Isocitrate + NADP+ <=> Oxalosuccinate + NADPH + H+ (R01899, EC 1.1.1.42). Catalysed by isocitrate dehydrogenase: icd (electrica_03084). Then: Oxalosuccinate <=> 2-Oxoglutarate + CO2 (R00268, EC 1.1.1.42). Catalysed by isocitrate dehydrogenase: icd. Alternatively: Isocitrate + NADP+ <=> 2-Oxoglutarate + CO2 + NADPH + H+ (R00267, EC 1.1.1.42). Catalysed by isocitrate dehydrogenase: icd.

## Ornithine biosynthesis, glutamate => ornithine (module M00028, complete in this genome)
(1) L-Glutamate => N-Acetyl-L-glutamate. Acetyl-CoA + L-Glutamate <=> CoA + N-Acetyl-L-glutamate (R00259, EC 2.3.1.1). Catalysed by amino-acid N-acetyltransferase: argA (electrica_00889).
(2) N-Acetyl-L-glutamate => N-Acetyl-L-glutamate 5-phosphate. ATP + N-Acetyl-L-glutamate <=> ADP + N-Acetyl-L-glutamate 5-phosphate (R02649, EC 2.7.2.8). Catalysed by acetylglutamate kinase: argB (electrica_04938).
(3) N-Acetyl-L-glutamate 5-phosphate => N-Acetyl-L-glutamate 5-semialdehyde. N-Acetyl-L-glutamate 5-semialdehyde + Orthophosphate + NADP+ <=> N-Acetyl-L-glutamate 5-phosphate + NADPH + H+ (R03443, EC 1.2.1.38). Catalysed by N-acetyl-gamma-glutamyl-phosphate reductase: argC (electrica_04939).
(4) N-Acetyl-L-glutamate 5-semialdehyde => N-Acetylornithine. N-Acetylornithine + 2-Oxoglutarate <=> N-Acetyl-L-glutamate 5-semialdehyde + L-Glutamate (R02283, EC 2.6.1.11). Catalysed by acetylornithine/N-succinyldiaminopimelate aminotransferase: argD (electrica_00358).
(5) N-Acetylornithine => L-Ornithine. N-Acetylornithine + H2O <=> Acetate + L-Ornithine (R00669, EC 3.5.1.16). Catalysed by acetylornithine deacetylase: argE_1 (electrica_00676), argE_4 (electrica_04940).

## Leucine biosynthesis, 2-oxoisovalerate => 2-oxoisocaproate (module M00432, complete in this genome)
(1) 3-Methyl-2-oxobutanoic acid + Acetyl-CoA => alpha-Isopropylmalate. alpha-Isopropylmalate + CoA <=> Acetyl-CoA + 3-Methyl-2-oxobutanoic acid + H2O (R01213, EC 2.3.3.13). Catalysed by 2-isopropylmalate synthase: leuA_1 (electrica_01034), leuA_3 (electrica_04258).
(2) alpha-Isopropylmalate => (2R,3S)-3-Isopropylmalate. alpha-Isopropylmalate <=> 2-Isopropylmaleate + H2O (R03968, EC 4.2.1.33). Catalysed by 3-isopropylmalate/(R)-2-methylmalate dehydratase large subunit: leuC (electrica_04260); 3-isopropylmalate/(R)-2-methylmalate dehydratase small subunit: leuD1 (electrica_04261). Then: (2R,3S)-3-Isopropylmalate <=> 2-Isopropylmaleate + H2O (R04001, EC 4.2.1.33). Catalysed by 3-isopropylmalate/(R)-2-methylmalate dehydratase large subunit: leuC; 3-isopropylmalate/(R)-2-methylmalate dehydratase small subunit: leuD1.
(3) (2R,3S)-3-Isopropylmalate => 4-Methyl-2-oxopentanoate. (2R,3S)-3-Isopropylmalate + NAD+ <=> (2S)-2-Isopropyl-3-oxosuccinate + NADH + H+ (R04426, EC 1.1.1.85). Catalysed by 3-isopropylmalate dehydrogenase: leuB (electrica_04259). Then: 4-Methyl-2-oxopentanoate + CO2 <=> (2S)-2-Isopropyl-3-oxosuccinate (R01652). Non-enzymatic.

## Pyruvate oxidation, pyruvate => acetyl-CoA (module M00307, complete in this genome)
(1) Pyruvate + Thiamin diphosphate => 2-(alpha-Hydroxyethyl)thiamine diphosphate. Pyruvate + Thiamin diphosphate <=> 2-(alpha-Hydroxyethyl)thiamine diphosphate + CO2 (R00014, EC 1.2.4.1, 2.2.1.6). Catalysed by pyruvate dehydrogenase E1 component: aceE (electrica_04219); acetolactate synthase I/II/III large subunit: ilvB, budB, ilvI, ilvG; acetolactate synthase I/III small subunit: ilvN, ilvH; acetolactate synthase II small subunit: ilvM.
(2) 2-(alpha-Hydroxyethyl)thiamine diphosphate + Enzyme N6-(lipoyl)lysine <=> [Dihydrolipoyllysine-residue acetyltransferase] S-acetyldihydrolipoyllysine + Thiamin diphosphate (R03270, EC 1.2.4.1). Catalysed by pyruvate dehydrogenase E1 component: aceE.
(3) [Dihydrolipoyllysine-residue acetyltransferase] S-acetyldihydrolipoyllysine => Acetyl-CoA + Enzyme N6-(dihydrolipoyl)lysine. Acetyl-CoA + Enzyme N6-(dihydrolipoyl)lysine <=> CoA + [Dihydrolipoyllysine-residue acetyltransferase] S-acetyldihydrolipoyllysine (R02569, EC 2.3.1.12). Catalysed by pyruvate dehydrogenase E2 component (dihydrolipoyllysine-residue acetyltransferase): pdhC (electrica_04073), aceF (electrica_04218).
* Alternative to steps 1-3: Pyruvate => Acetyl-CoA. Pyruvate + CoA + NAD+ <=> Acetyl-CoA + CO2 + NADH + H+ (R00209, EC 1.2.1.104). Catalysed by pyruvate dehydrogenase E1 component: aceE; dihydrolipoyl dehydrogenase: lpd (electrica_04074), lpdA (electrica_04217); pyruvate dehydrogenase E2 component (dihydrolipoyllysine-residue acetyltransferase): pdhC, aceF. Alternatively: 2 Reduced ferredoxin + Acetyl-CoA + CO2 + 2 H+ <=> 2 Oxidized ferredoxin + Pyruvate + CoA (R01196, EC 1.2.7.1). Catalysed by pyruvate-ferredoxin/flavodoxin oxidoreductase: nifJ_1 (electrica_02741), nifJ_2 (electrica_03291). Alternatively: Pyruvate + CoA + Oxidized flavodoxin <=> Acetyl-CoA + CO2 + Reduced flavodoxin (R10866, EC 1.2.8.1). Catalysed by pyruvate-ferredoxin/flavodoxin oxidoreductase: nifJ_1, nifJ_2.
(4) Enzyme N6-(dihydrolipoyl)lysine => Enzyme N6-(lipoyl)lysine. Enzyme N6-(dihydrolipoyl)lysine + NAD+ <=> Enzyme N6-(lipoyl)lysine + NADH + H+ (R07618, EC 1.8.1.4). Catalysed by dihydrolipoyl dehydrogenase: lpd, lpdA.

## Ectoine biosynthesis, aspartate => ectoine (module M00033, partly present)
(1) L-Aspartate => 4-Phospho-L-aspartate. ATP + L-Aspartate <=> ADP + 4-Phospho-L-aspartate (R00480, EC 2.7.2.4). Catalysed by aspartate kinase: lysC (electrica_04775).
(2) 4-Phospho-L-aspartate => L-Aspartate 4-semialdehyde. L-Aspartate 4-semialdehyde + Orthophosphate + NADP+ <=> 4-Phospho-L-aspartate + NADPH + H+ (R02291, EC 1.2.1.11). Catalysed by aspartate-semialdehyde dehydrogenase: asd (electrica_00300).
(3) L-Aspartate 4-semialdehyde => L-2,4-Diaminobutanoate. L-Glutamate + L-Aspartate 4-semialdehyde <=> 2-Oxoglutarate + L-2,4-Diaminobutanoate (R06977, EC 2.6.1.76). Catalysed by diaminobutyrate-2-oxoglutarate transaminase: dat (electrica_02556).
(4) L-2,4-Diaminobutanoate => N(gamma)-Acetyldiaminobutyrate. Reaction R06978. No gene is listed for this step.
(5) N(gamma)-Acetyldiaminobutyrate => Ectoine. Reaction R06979. No gene is listed for this step.

## Isoleucine biosynthesis, pyruvate => 2-oxobutanoate (module M00535, partly present)
(1) Pyruvate => (R)-2-Methylmalate. Reaction R07399. No gene is listed for this step.
(2) (R)-2-Methylmalate => 2-Methylmaleate. (R)-2-Methylmalate <=> 2-Methylmaleate + H2O (R03896, EC 4.2.1.35). Catalysed by 3-isopropylmalate/(R)-2-methylmalate dehydratase large subunit: leuC; 3-isopropylmalate/(R)-2-methylmalate dehydratase small subunit: leuD1.
(3) 2-Methylmaleate => D-erythro-3-Methylmalate. 2-Methylmaleate + H2O <=> D-erythro-3-Methylmalate (R03898, EC 4.2.1.35). Catalysed by 3-isopropylmalate/(R)-2-methylmalate dehydratase large subunit: leuC; 3-isopropylmalate/(R)-2-methylmalate dehydratase small subunit: leuD1.
(4) D-erythro-3-Methylmalate => 2-Oxobutanoate. 2-Oxobutanoate + CO2 + NADH + H+ <=> D-erythro-3-Methylmalate + NAD+ (R00994, EC 1.1.1.85). Catalysed by 3-isopropylmalate dehydrogenase: leuB.

## Further reactions
* 2-Oxoglutarate <=> L-Glutamate. L-Alanine + 2-Oxoglutarate <=> Pyruvate + L-Glutamate (R00258, EC 2.6.1.2). Catalysed by alanine-synthesizing transaminase: alaA (electrica_01467).
* Links 2-Oxoglutarate + L-Phenylalanine and L-Glutamate + Phenylpyruvate. L-Phenylalanine + 2-Oxoglutarate <=> Phenylpyruvate + L-Glutamate (R00694, EC 2.6.1.1). Catalysed by aspartate aminotransferase: electrica_01738; aspartate aminotransferase: aspC (electrica_03356).
* Links 2-Oxoglutarate + L-Tyrosine and L-Glutamate + 3-(4-Hydroxyphenyl)pyruvate. L-Tyrosine + 2-Oxoglutarate <=> 3-(4-Hydroxyphenyl)pyruvate + L-Glutamate (R00734, EC 2.6.1.1). Catalysed by aspartate aminotransferase: electrica_01738; aspartate aminotransferase: aspC.
* 2-Oxoglutarate => Succinyl-CoA. 2-Oxoglutarate + CoA + NAD+ <=> Succinyl-CoA + CO2 + NADH + H+ (R08549, EC 1.2.1.105). Catalysed by 2-oxoglutarate dehydrogenase E1 component: sucA (electrica_03596); dihydrolipoyl dehydrogenase: lpd, lpdA; 2-oxoglutarate dehydrogenase E2 component (dihydrolipoamide succinyltransferase): sucB (electrica_03595).
* 2-Oxoadipate => Glutaryl-CoA. 2-Oxoadipate + CoA + NAD+ <=> Glutaryl-CoA + CO2 + NADH + H+ (R01933, EC 1.2.1.-). Catalysed by dihydrolipoyl dehydrogenase: lpd, lpdA; 2-oxoglutarate dehydrogenase E2 component (dihydrolipoamide succinyltransferase): sucB.
* 2-Oxoadipate <=> L-2-Aminoadipate. L-2-Aminoadipate + 2-Oxoglutarate <=> 2-Oxoadipate + L-Glutamate (R01939, EC 2.6.1.39). Catalysed by 2-aminoadipate transaminase: lysN (electrica_00669).
* (S)-2-Acetolactate => (R)-Acetoin. (S)-2-Acetolactate <=> (R)-Acetoin + CO2 (R02948, EC 4.1.1.5). Catalysed by acetolactate decarboxylase: alsD (electrica_02169).
* 3-Methyl-2-oxobutanoic acid => 2-Methylpropanoyl-CoA. 3-Methyl-2-oxobutanoic acid + CoA + NAD+ <=> 2-Methylpropanoyl-CoA + CO2 + NADH + H+ (R01210, EC 1.2.1.25). Catalysed by dihydrolipoyl dehydrogenase: lpd, lpdA.
* 2-Oxobutanoate <=> (S)-2-Aminobutanoate. (S)-2-Aminobutanoate + 2-Oxoglutarate <=> 2-Oxobutanoate + L-Glutamate (R10991, EC 2.6.1.42). Catalysed by branched-chain amino acid aminotransferase: ilvE.
* (S)-3-Methyl-2-oxopentanoic acid => (S)-2-Methylbutanoyl-CoA. (S)-3-Methyl-2-oxopentanoic acid + CoA + NAD+ <=> (S)-2-Methylbutanoyl-CoA + CO2 + NADH + H+ (R03171, EC 1.2.1.25). Catalysed by dihydrolipoyl dehydrogenase: lpd, lpdA.
* Oxaloacetate <=> L-Aspartate. L-Aspartate + 2-Oxoglutarate <=> Oxaloacetate + L-Glutamate (R00355, EC 2.6.1.1). Catalysed by aspartate aminotransferase: electrica_01738; aspartate aminotransferase: aspC.
* alpha-Isopropylmalate => (2R,3S)-3-Isopropylmalate. (2R,3S)-3-Isopropylmalate <=> alpha-Isopropylmalate (R10170, EC 4.2.1.33). Catalysed by 3-isopropylmalate/(R)-2-methylmalate dehydratase large subunit: leuC; 3-isopropylmalate/(R)-2-methylmalate dehydratase small subunit: leuD1.
* (2R,3S)-3-Isopropylmalate => 4-Methyl-2-oxopentanoate. (2R,3S)-3-Isopropylmalate + NAD+ <=> 4-Methyl-2-oxopentanoate + CO2 + NADH + H+ (R10052, EC 1.1.1.85). Catalysed by 3-isopropylmalate dehydrogenase: leuB.
* 4-Methyl-2-oxopentanoate <=> L-Leucine. L-Leucine + 2-Oxoglutarate <=> 4-Methyl-2-oxopentanoate + L-Glutamate (R01090, EC 2.6.1.42). Catalysed by branched-chain amino acid aminotransferase: ilvE.
* 4-Methyl-2-oxopentanoate => 3-Methylbutanoyl-CoA. 4-Methyl-2-oxopentanoate + CoA + NAD+ <=> 3-Methylbutanoyl-CoA + CO2 + NADH + H+ (R01651, EC 1.2.1.25). Catalysed by dihydrolipoyl dehydrogenase: lpd, lpdA.
* L-Alanine <=> Pyruvate. L-Alanine + Glyoxylate <=> Pyruvate + Glycine (R00369, EC 2.6.1.-). Catalysed by 2-aminoadipate transaminase: lysN.
* 2-(2'-Methylthio)ethylmalic acid <=> 3-(2'-Methylthio)ethylmalic acid (R08620, EC 4.2.1.170). Catalysed by 3-isopropylmalate/(R)-2-methylmalate dehydratase large subunit: leuC.
* Links 2-Oxo-5-methylthiopentanoic acid and Homomethionine. 2-Oxo-5-methylthiopentanoic acid + L-Amino acid <=> Homomethionine + 2-Oxo acid (R08622, EC 2.6.1.-). Catalysed by branched-chain amino acid aminotransferase: ilvE.
* 2-(3'-Methylthio)propylmalic acid <=> 3-(3'-Methylthio)propylmalic acid (R08624, EC 4.2.1.170). Catalysed by 3-isopropylmalate/(R)-2-methylmalate dehydratase large subunit: leuC.
* Links 2-Oxo-6-methylthiohexanoic acid and Dihomomethionine. 2-Oxo-6-methylthiohexanoic acid + L-Amino acid <=> Dihomomethionine + 2-Oxo acid (R08626, EC 2.6.1.-). Catalysed by branched-chain amino acid aminotransferase: ilvE.
* 2-(4'-Methylthio)butylmalic acid <=> 3-(4'-Methylthio)butylmalic acid (R08628, EC 4.2.1.170). Catalysed by 3-isopropylmalate/(R)-2-methylmalate dehydratase large subunit: leuC.
* 2-(5'-Methylthio)pentylmalic acid <=> 3-(5'-Methylthio)pentylmalic acid (R08634, EC 4.2.1.170). Catalysed by 3-isopropylmalate/(R)-2-methylmalate dehydratase large subunit: leuC.
* 2-(6'-Methylthio)hexylmalic acid <=> 3-(6'-Methylthio)hexylmalic acid (R08641, EC 4.2.1.170). Catalysed by 3-isopropylmalate/(R)-2-methylmalate dehydratase large subunit: leuC.
* 2-(7'-Methylthio)heptylmalic acid <=> 3-(7'-Methylthio)heptylmalic acid (R08645, EC 4.2.1.170). Catalysed by 3-isopropylmalate/(R)-2-methylmalate dehydratase large subunit: leuC.

## Modules complete in this genome
* Valine/isoleucine biosynthesis, pyruvate => valine / 2-oxobutanoate => isoleucine (M00019)
* Ornithine biosynthesis, glutamate => ornithine (M00028)
* Citrate cycle, first carbon oxidation, oxaloacetate => 2-oxoglutarate (M00010)
* Citrate cycle, second carbon oxidation, 2-oxoglutarate => oxaloacetate (M00011)
* Leucine biosynthesis, 2-oxoisovalerate => 2-oxoisocaproate (M00432)
* Pyruvate oxidation, pyruvate => acetyl-CoA (M00307)

## Related pathways
* Citrate cycle (TCA cycle); Arginine biosynthesis; Alanine, aspartate and glutamate metabolism; Glycine, serine and threonine metabolism; Cysteine and methionine metabolism; Valine, leucine and isoleucine biosynthesis; Lysine biosynthesis; Lysine degradation; Pyruvate metabolism; Propanoate metabolism; Methane metabolism
